De Novo Triacylglycerol Biosynthesis TG(20:0/18:3(9Z,12Z,15Z)/18:1(11Z)) (SMP0152944)

Organism: Bos taurus
Category: Metabolite Pathway / Metabolic
Propagated by homology from SMP0019345

Description
A triglyceride (TG, triacylglycerol, TAG, or triacylglyceride) is an ester derived from glycerol and three fatty acids. Triglycerides are the main constituents of body fat in humans and other animals, as well as vegetable fat. They are also present in the blood to enable the bidirectional transference of adipose fat and blood glucose from the liver, and are a major component of human skin oils. (Wikipedia) De novo biosynthesis of triglycerides is also known as the phosphatidic acid pathway, and it is mainly associated with the liver and adipose tissue. All membrane-localized enzymes are coloured dark green in the image. First, dihydroxyacetone phosphate (or glycerone phosphate) from glycolysis is used by the cytosolic enzyme glycerol-3-phosphate dehydrogenase [NAD(+)] to synthesize sn-glycerol 3-phosphate. Second, the mitochondrial outer membrane enzyme glycerol-3-phosphate acyltransferase esterifies an acyl-group to the sn-1 position of sn-glycerol 3-phosphate to form 1-acyl-sn-glycerol 3-phosphate (lysophosphatidic acid or LPA). The next three steps are localized to the endoplasmic reticulum membrane. The enzyme 1-acyl-sn-glycerol-3-phosphate acyltransferase converts LPA into phosphatidic acid (1,2-diacyl-sn-glycerol 3-phosphate) by esterifying an acyl-group to the sn-2 position of the glycerol backbone. Next, magnesium-dependent phosphatidate phosphatase catalyzes the conversion of phosphatidic acid into diacylglycerol. Last, the enzyme diacylglycerol O-acyltransferase synthesizes triacylglycerol from diacylglycerol and a fatty acyl-CoA.

Reactions among these elements
1. Dihydroxyacetone phosphate + NADH => Glycerol 3-phosphate + NAD; enzyme: Glycerol-3-phosphate dehydrogenase [NAD(+)], cytoplasmic (GPD1)
2. Eicosanoyl-CoA + Glycerol 3-phosphate => Coenzyme A + LysoPA(20:0/0:0); enzyme: Glycerol-3-phosphate acyltransferase (GNPAT)
3. LysoPA(20:0/0:0) + α-Linolenoyl-CoA => Coenzyme A + PA(20:0/18:3(9Z,12Z,15Z)); enzyme: 1-Acyl-sn-glycerol-3-phosphate acyltransferase
4. PA(20:0/18:3(9Z,12Z,15Z)) + Water => DG(20:0/18:3(9Z,12Z,15Z)/0:0) + Phosphate; enzyme: Phosphatidate phosphatase
5. DG(20:0/18:3(9Z,12Z,15Z)/0:0) + cis-Vaccenoyl-CoA => TG(20:0/18:3(9Z,12Z,15Z)/18:1(11Z)) + Coenzyme A; enzyme: Diacylglycerol O-acyltransferase

Proteins
Glycerol-3-phosphate dehydrogenase [NAD(+)], cytoplasmic (GPD1, Q5EA88)

Metabolites
cis-Vaccenoyl-CoA; Coenzyme A; DG(20:0/18:3(9Z,12Z,15Z)/0:0); Dihydroxyacetone phosphate; Eicosanoyl-CoA; Glycerol 3-phosphate; Hydrogen Ion; LysoPA(20:0/0:0); NAD; NADH; PA(20:0/18:3(9Z,12Z,15Z)); Phosphate; TG(20:0/18:3(9Z,12Z,15Z)/18:1(11Z)); Water; α-Linolenoyl-CoA

References
PMID 16305752, PMID 16276094, PMID 11860120, PMID 19393038, PMID 11827942, PMID 12077321